One subsystem of Lactobacillus paralimentarius DSM 13961 = JCM 10707 (Tjmoutinho/Lactobacillus), a genome-scale metabolic model of Companilactobacillus paralimentarius: 4 reactions and 3 genes.
The model file names no subsystems; reactions are grouped by the subsystem or pathway that their identifiers have in BiGG, VMH, KEGG or MetaCyc, so a group may be only a fragment of its pathway.

1. galactarate hydro-lyase (5-dehydro-4-deoxy-D-glucarate-forming), EC 4.2.1.42
   D-Mucic acid => H2O + 5-Dehydro-4-deoxy-D-glucarate  (cytosol)
   Genes: 1423765_._4_._peg_._1551

2. D-glucarate hydro-lyase, EC 4.2.1.40
   D-Glucarate => H2O + 2-Dehydro-3-deoxy-D-glucarate  (cytosol)
   Genes: 1423765_._4_._peg_._2643

3. D-Glucarate hydro-lyase, EC 4.2.1.40
   D-Glucarate => H2O + 5-Dehydro-4-deoxy-D-glucarate  (cytosol)
   Genes: 1423765_._4_._peg_._2643

4. rxn07493, EC 2.7.7.-, 2.7.7.69
   Phosphate + H+ + GDP-L-galactose <=> GDP + L-Galactose 1-phosphate  (cytosol)
   Genes: 1423765_._4_._peg_._1051

Genes: 1423765_._4_._peg_._1551, 1423765_._4_._peg_._2643, 1423765_._4_._peg_._1051

Subsystem: Ascorbate and aldarate metabolism